Phenylalanine, tyrosine and tryptophan biosynthesis in an organism or community that the file does not name
Subsystem of SRR9205575.asm1 (Gibbons-Lab/2021_microbiome_course_data), a genome-scale metabolic model of an organism or community that the file does not name. It holds 5 reactions and 4 genes.
The model file names no subsystems; reactions are grouped by the subsystem or pathway that their identifiers have in BiGG, VMH, KEGG or MetaCyc, so a group may be only a fragment of its pathway.

reaction | equation | compartment | EC | gene rule | PMID
Anthranilate synthase 2 | Chorismate + Ammonium => Anthranilate + H2O + H+ + Pyruvate | cytosol | 4.1.3.27 | k141_52_53 or k141_52_54 or (k141_52_53 and k141_52_54) | -
C4HP | 3-(4-Hydroxyphenyl)pyruvate + H+ <=> 4-Hydroxyphenylacetaldehyde + CO2 | cytosol | - | - | -
QSDH | Pyrroloquinoline-quinone + Shikimate <=> 3-Dehydroshikimate + Reduced pyrroloquinoline-quinone | cytosol | - | k141_92_19 | -
Quinate dehydrogenase  pyrroloquinoline quinone | Pyrroloquinoline-quinone + Quinate <=> 3-Dehydroquinate + Reduced pyrroloquinoline-quinone | cytosol | 1.1.5.8, 1.1.99.25 | k141_92_19 | -
Quinate dehydrogenase  NADP | NADP+ + Quinate <=> 3-Dehydroquinate + H+ + NADPH | cytosol | - | k141_61_99 | -

Genes: k141_52_53, k141_52_54, k141_92_19, k141_61_99